One subsystem of SRR9275386.asm1 (Gibbons-Lab/2021_microbiome_course_data), a genome-scale metabolic model of an organism or community that the file does not name: 6 reactions and 5 genes.
The model file names no subsystems; reactions are grouped by the subsystem or pathway that their identifiers have in BiGG, VMH, KEGG or MetaCyc, so a group may be only a fragment of its pathway.

1. Galactose-6-phosphate isomerase
   D-Galactose 6-phosphate <-> D-Tagatose 6-phosphate  (cytosol)
   Genes: k141_141_110

2. CT6PT
   CTP + D-Tagatose 6-phosphate -> CDP + H+ + D-Tagatose 1,6-biphosphate  (cytosol)
   Genes: k141_187_83

3. UT6PT
   D-Tagatose 6-phosphate + UTP -> H+ + D-Tagatose 1,6-biphosphate + UDP  (cytosol)
   Genes: k141_187_83

4. Aldose 1-epimerase (galactose), EC 5.1.3.3
   Beta D-Galactose -> D-Galactose  (cytosol)
   Genes: k141_141_100 or k141_28_52

5. Galactose 1 phosphate uridylyltransferase, EC 2.7.7.10, 2.7.7.64
   Alpha-D-Galactose 1-phosphate + H+ + UTP <-> Diphosphate + UDPgalactose  (cytosol)

6. Raffinose galactohydrolase, EC 3.2.1.22
   H2O + Raffinose -> D-Galactose + Sucrose  (cytosol)
   Genes: k141_249_49

Subsystem: Galactose metabolism